One subsystem of Lactobacillus brevis strain HF01 (Tjmoutinho/Lactobacillus), a genome-scale metabolic model of Levilactobacillus brevis: 8 reactions and 6 genes.
The model file names no subsystems; reactions are grouped by the subsystem or pathway that their identifiers have in BiGG, VMH, KEGG or MetaCyc, so a group may be only a fragment of its pathway.

- H2O + Taurochenodeoxycholate <-> Taurine + Chenodiol in the cytosol. chenodeoxycholoyltaurine amidohydrolase (EC 3.5.1.24, 3.5.1.74), encoded by 1580_._131_._peg_._1497 or 1580_._131_._peg_._171 or 1580_._131_._peg_._2407 or 1580_._131_._peg_._79.
- H2O + Taurocholate <-> Taurine + Cholate in the cytosol. Taurocholate amidohydrolase (EC 3.5.1.24), encoded by 1580_._131_._peg_._1497 or 1580_._131_._peg_._171 or 1580_._131_._peg_._2407 or 1580_._131_._peg_._79.
- H2O + Glycocholate <-> Glycine + Cholate in the cytosol. Glycocholate amidohydrolase (EC 3.5.1.24), encoded by 1580_._131_._peg_._1497 or 1580_._131_._peg_._171 or 1580_._131_._peg_._2407 or 1580_._131_._peg_._79.
- H2O + Glycochenodeoxycholate <-> Glycine + Chenodiol in the cytosol. Glycochenodeoxycholate amidohydrolase (EC 3.5.1.24), encoded by 1580_._131_._peg_._1497 or 1580_._131_._peg_._171 or 1580_._131_._peg_._2407 or 1580_._131_._peg_._79.
- Propionyl-CoA + Choloyl-CoA <-> CoA + 3alpha,7alpha,12alpha-Trihydroxy-5beta-24-oxocholestanoyl-CoA in the cytosol. 3alpha,7alpha,12alpha-trihydroxy-5beta-cholanoyl-CoA:propanoyl-CoA C-acyltransferase (EC 2.3.1.176), encoded by 1580_._131_._peg_._2658.
- NAD + 3alpha,7alpha,12alpha,24-Tetrahydroxy-5beta-cholestanoyl-CoA <-> NADH + H+ + 3alpha,7alpha,12alpha-Trihydroxy-5beta-24-oxocholestanoyl-CoA in the cytosol. 3alpha,7alpha,12alpha,24-tetrahydroxy-5beta-cholestanoyl-CoA:NAD+ oxidoreductase (EC 1.1.1.35), encoded by 1580_._131_._peg_._1380.
- NAD + 3alpha,7alpha,24-Trihydroxy-5beta-cholestanoyl-CoA <-> NADH + H+ + 3alpha,7alpha-Dihydroxy-5beta-24-oxocholestanoyl-CoA in the cytosol. 3alpha,7alpha,24-trihydroxy-5beta-cholestanoyl-CoA:NAD+ oxidoreductase (EC 1.1.1.35), encoded by 1580_._131_._peg_._1380.
- Propionyl-CoA + Chenodeoxycholoyl-CoA <-> CoA + 3alpha,7alpha-Dihydroxy-5beta-24-oxocholestanoyl-CoA in the cytosol. Propanoyl-CoA:acetyl-CoA C-acyltransferase (EC 2.3.1.176), encoded by 1580_._131_._peg_._2658.

Genes: 1580_._131_._peg_._1497, 1580_._131_._peg_._171, 1580_._131_._peg_._2407, 1580_._131_._peg_._79, 1580_._131_._peg_._2658, 1580_._131_._peg_._1380

Subsystem: Primary bile acid biosynthesis